# 2-Oxocarboxylic acid metabolism - Candidatus Profftia lariciata
KEGG pathway plar01210
Organism: Candidatus Profftia lariciata (Prokaryotes > Bacteria > Enterobacteria > Profftia)
Derived from the reference map by orthology, which does not show that the pathway is active here.
Class: Pathway map

[Reactions]
- 2-Oxoglutarate => Succinyl-CoA. 2-Oxoglutarate + CoA + NAD+ <=> Succinyl-CoA + CO2 + NADH + H+ (R08549, EC 1.2.1.105). Catalysed by dihydrolipoyl dehydrogenase: lpdA (GII40_00157).
- 2-Oxoadipate => Glutaryl-CoA. 2-Oxoadipate + CoA + NAD+ <=> Glutaryl-CoA + CO2 + NADH + H+ (R01933, EC 1.2.1.-). Catalysed by dihydrolipoyl dehydrogenase: lpdA.
- Pyruvate => Acetyl-CoA. Pyruvate + CoA + NAD+ <=> Acetyl-CoA + CO2 + NADH + H+ (R00209, EC 1.2.1.104). Catalysed by pyruvate dehydrogenase E1 component: aceE (GII40_00155); dihydrolipoyl dehydrogenase: lpdA; pyruvate dehydrogenase E2 component (dihydrolipoyllysine-residue acetyltransferase): GII40_00156.
- 3-Methyl-2-oxobutanoic acid => 2-Methylpropanoyl-CoA. 3-Methyl-2-oxobutanoic acid + CoA + NAD+ <=> 2-Methylpropanoyl-CoA + CO2 + NADH + H+ (R01210, EC 1.2.1.25). Catalysed by dihydrolipoyl dehydrogenase: lpdA.
- (S)-3-Methyl-2-oxopentanoic acid => (S)-2-Methylbutanoyl-CoA. (S)-3-Methyl-2-oxopentanoic acid + CoA + NAD+ <=> (S)-2-Methylbutanoyl-CoA + CO2 + NADH + H+ (R03171, EC 1.2.1.25). Catalysed by dihydrolipoyl dehydrogenase: lpdA.
- 4-Methyl-2-oxopentanoate => 3-Methylbutanoyl-CoA. 4-Methyl-2-oxopentanoate + CoA + NAD+ <=> 3-Methylbutanoyl-CoA + CO2 + NADH + H+ (R01651, EC 1.2.1.25). Catalysed by dihydrolipoyl dehydrogenase: lpdA.

[Modules complete in this genome]
- Pyruvate oxidation, pyruvate => acetyl-CoA (M00307)
